Lactobacillus plantarum strain RI-139 (Tjmoutinho/Lactobacillus): Propanoate metabolism
Organism: Lactiplantibacillus plantarum
8 reactions and 14 genes.
The model file names no subsystems; reactions are grouped by the subsystem or pathway that their identifiers have in BiGG, VMH, KEGG or MetaCyc, so a group may be only a fragment of its pathway.

- Pyruvate + D-methylmalonyl-CoA <-> Oxaloacetate + Propionyl-CoA in the cytosol. (S)-2-Methyl-3-oxopropanoyl-CoA:pyruvate carboxyltransferase (EC 2.1.3.1), encoded by 1590_._377_._peg_._1437.
- Pyruvate + Malonyl-CoA <-> Acetyl-CoA + Oxaloacetate in the cytosol. Malonyl-CoA:pyruvate carboxytransferase (EC 2.1.3.1), encoded by 1590_._377_._peg_._1437.
- CoA + 2-Oxobutyrate <-> Formate + Propionyl-CoA in the cytosol. propanoyl-CoA:formate C-propanoyltransferase (EC 2.3.1.-, 2.3.1.54), encoded by 1590_._377_._peg_._1117 or 1590_._377_._peg_._541.
- Phosphate + Propionyl-CoA <-> CoA + Propionyl phosphate in the cytosol. propanoyl-CoA:phosphate propanoyltransferase (EC 2.3.1.-, 2.3.1.222, 2.3.1.8), encoded by 1590_._377_._peg_._1948.
- ATP + Propionate <-> ADP + Propionyl phosphate in the cytosol. ATP:propanoate phosphotransferase (EC 2.7.2.1, 2.7.2.15), encoded by 1590_._377_._peg_._2879 or 1590_._377_._peg_._3276 or 1590_._377_._peg_._972.
- NADP + CoA + 3-Oxopropanoate <-> NADPH + H+ + Malonyl-CoA in the cytosol. 3-oxopropanoate:NADP+ oxidoreductase (CoA-malonylating) (EC 1.2.1.-, 1.2.1.18, 1.2.1.75), encoded by 1590_._377_._peg_._565.
- NADH + H+ + Propanal <-> NAD + Optal in the cytosol. Propane-1,3-diol:NAD+ 1-oxidoreductase (EC 1.1.1.1, 1.1.1.202), encoded by 1590_._377_._peg_._2730.
- NAD + 2-Hydroxybutyrate <-> NADH + H+ + 2-Oxobutyrate in the cytosol. 2-Hydroxybutyrate:NAD+ oxidoreductase (EC 1.1.1.27), encoded by 1590_._377_._peg_._1079 or 1590_._377_._peg_._1137 or 1590_._377_._peg_._1289 or 1590_._377_._peg_._1765 or 1590_._377_._peg_._1974.

Genes: 1590_._377_._peg_._1437, 1590_._377_._peg_._1117, 1590_._377_._peg_._541, 1590_._377_._peg_._565, 1590_._377_._peg_._1948, 1590_._377_._peg_._2879, 1590_._377_._peg_._3276, 1590_._377_._peg_._972, 1590_._377_._peg_._2730, 1590_._377_._peg_._1079, 1590_._377_._peg_._1137, 1590_._377_._peg_._1289, 1590_._377_._peg_._1765, 1590_._377_._peg_._1974